Starch and sucrose metabolism in Escherichia coli P0299438 5
Subsystem of AGORA2 Escherichia coli P0299438 5, a genome-scale metabolic model of Escherichia coli P0299438 5, version 2.01. It holds 20 reactions and 15 genes.

- Maltose + maltotriose -> D-glucose + Maltotetraose in the cytosol. Amylomaltase (maltotriose) (EC 2.4.1.25), encoded by ECP02994385_RS19240.
- Maltose + phosphate <-> beta D-Glucose 1-phosphate + D-glucose in the cytosol. Maltose phosphorylase (EC 2.4.1.8), encoded by ECP02994385_RS07655 and ECP02994385_RS07655.
- phosphate + Trehalose <-> beta D-Glucose 1-phosphate + D-glucose in the cytosol. alpha,alpha-Trehalose:orthophosphate beta-D-glucosyltransferase (EC 2.4.1.64), encoded by ECP02994385_RS07655 and ECP02994385_RS07655.
- Maltose + Maltotetraose -> D-glucose + maltopentaose in the cytosol. Amylomaltase (maltotetraose) (EC 2.4.1.25), encoded by ECP02994385_RS19240.
- Maltose + maltopentaose -> D-glucose + Maltohexaose in the cytosol. Amylomaltase (maltopentaose) (EC 2.4.1.25), encoded by ECP02994385_RS19240.
- Maltose + Maltohexaose -> D-glucose + maltoheptaose in the cytosol. Amylomaltase (maltohexaose) (EC 2.4.1.25), encoded by ECP02994385_RS19240.
- maltoheptaose + phosphate <-> D-Glucose 1-phosphate + Maltohexaose in the cytosol. Maltodextrin phosphorylase (maltoheptaose) (EC 2.4.1.1), encoded by ECP02994385_RS19245.
- maltopentaose + phosphate <-> D-Glucose 1-phosphate + Maltotetraose in the cytosol. Maltodextrin phosphorylase (maltopentaose) (EC 2.4.1.1), encoded by ECP02994385_RS19245.
- Maltohexaose + phosphate <-> D-Glucose 1-phosphate + maltopentaose in the cytosol. Maltodextrin phosphorylase (maltohexaose) (EC 2.4.1.1), encoded by ECP02994385_RS19245.
- cellobiose + H2O <-> 2 beta D-glucose in the cytosol. 1,4-beta-D-Glucan glucohydrolase, reversible (EC 3.2.1.21), encoded by ECP02994385_RS11855.
- ADP alpha-D-glucoside(2-) -> ADP + Glycogen + H+ in the cytosol. glycogen synthase (ADPGlc) (EC 2.4.1.21), encoded by ECP02994385_RS19315.
- Glycogen + phosphate -> D-Glucose 1-phosphate in the cytosol. glycogen phosphorylase, encoded by ECP02994385_RS19245 or ECP02994385_RS19310.
- H2O + Maltose -> 2 D-glucose in the cytosol. Alpha-Glucosidase (EC 3.2.1.20), encoded by ECP02994385_RS02180.
- H2O + Maltose 6-phosphate -> D-Glucose 6-phosphate + D-glucose in the cytosol. maltose-6-phosphate hydrolase (EC 3.2.1.122), encoded by ECP02994385_RS20860.
- D-Glucose 6-phosphate + UDPglucose -> H+ + alpha,alpha-Trehalose 6-phosphate + UDP in the cytosol. alpha,alpha-trehalose-phosphate synthase (UDP-forming) (EC 2.4.1.15), encoded by ECP02994385_RS10520.
- H2O + alpha,alpha-Trehalose 6-phosphate -> D-Glucose 6-phosphate + D-glucose in the cytosol. trehalose-6-phosphate hydrolase (EC 3.2.1.93), encoded by ECP02994385_RS23145.
- H2O + alpha,alpha-Trehalose 6-phosphate -> phosphate + Trehalose in the cytosol. trehalose-phosphatase (EC 3.1.3.12), encoded by ECP02994385_RS10525.
- H2O + Trehalose -> 2 D-glucose in the cytosol. Alpha, Alpha-Trehalase (EC 3.2.1.28), encoded by ECP02994385_RS06865 or ECP02994385_RS19790.
- Acetyl-CoA + Maltose <-> Acetyl-maltose + CoA in the cytosol. maltose O-acetyltransferase (EC 2.3.1.79), encoded by ECP02994385_RS02480.
- H2O + UDPglucose -> D-Glucose 1-phosphate + 2 H+ + UMP in the cytosol. UDPglucose Pyrophosphohydrolase (EC 3.6.1.45, 3.6.1.8, 3.6.1.9), encoded by ECP02994385_RS02590.

Genes: ECP02994385_RS19240, ECP02994385_RS11855, ECP02994385_RS19245, ECP02994385_RS19310, ECP02994385_RS19315, ECP02994385_RS02180, ECP02994385_RS20860, ECP02994385_RS02480, ECP02994385_RS07655, ECP02994385_RS23145, ECP02994385_RS10525, ECP02994385_RS10520, ECP02994385_RS06865, ECP02994385_RS19790, ECP02994385_RS02590